iMK1208 (Sco-GEM): Galactose metabolism
Organism: Streptomyces coelicolor A3(2)
6 reactions and 3 genes.
The model file names no subsystems; reactions are grouped by the subsystem or pathway that their identifiers have in BiGG, VMH, KEGG or MetaCyc, so a group may be only a fragment of its pathway.

- Epimelibiose + H2O -> D-Galactose + D-Mannose in the cytoplasm. epimelibiose galactohydrolase (EC 3.2.1.22), encoded by SCO0274 or SCO0541.
- D-Galactose 6-phosphate <-> D-Tagatose 6-phosphate in the cytoplasm. galactose-6-phosphate isomerase, encoded by SCO5849.
- 1-alpha-D-Galactosyl-myo-inositol + H2O -> D-Galactose + myo-Inositol in the cytoplasm. 1-alpha-D-Galactosyl-myo-inositol galactohydrolase (EC 3.2.1.22), encoded by SCO0274 or SCO0541.
- Galactosylglycerol + H2O -> D-Galactose + Glycerol in the cytoplasm. galactosylglycerol galactohydrolase (EC 3.2.1.22), encoded by SCO0274 or SCO0541.
- H2O + Melibiitol -> D-Galactose + D-Sorbitol in the cytoplasm. melibiitol galactohydrolase (EC 3.2.1.22), encoded by SCO0274 or SCO0541.
- H2O + Raffinose -> D-Galactose + Sucrose in the cytoplasm. raffinose galactohydrolase (EC 3.2.1, 3.2.1.22), encoded by SCO0274 or SCO0541.

Genes: SCO0274, SCO0541, SCO5849